Nitrogen metabolism in Cyanothece sp. (strain ATCC 51142)
Subsystem of Path2Models BMID000000140789, a genome-scale metabolic model of Cyanothece sp. (strain ATCC 51142). It holds 17 reactions and 18 genes.
The model assigns no subsystems; reactions are grouped by the KEGG pathway of their KEGG reaction, so a group may be only a fragment of its pathway. Arrows are two-way because the pipeline did not curate directions.

1. L-Glutamate:ammonia ligase (ADP-forming) (MNXR32767_i), EC 6.3.1.2
   H(+) + L-glutamine zwitterion + ADP + phosphate <-> NH4(+) + ATP + L-glutamate  (intracellular)
   Genes: cce_4432 or cce_2244 or cce_2765

2. L-Glutamate:NADP+ oxidoreductase (deaminating) (MNXR33333_i), EC 1.4.1.13, 1.4.1.2, 1.4.1.3, 1.4.1.4
   H2O + NADP(+) + L-glutamate <-> H(+) + NH4(+) + 2-oxoglutarate + NADPH  (intracellular)
   Genes: cce_0997 or cce_2693

3. L-glutamate:ferredoxin oxidoreductase (transaminating) (MNXR35431_i), EC 1.4.7.1
   2 H(+) + 2 reduced ferredoxin + 2-oxoglutarate + L-glutamine zwitterion <-> 2 oxidized ferredoxin + 2 L-glutamate  (intracellular)
   Genes: cce_4353

4. nitrite:ferredoxin oxidoreductase (MNXR7602_i), EC 1.7.7.2
   nitrite + 2 oxidized ferredoxin + H2O <-> 2 reduced ferredoxin + nitrate  (intracellular)
   Genes: cce_1214

5. Ammonia:ferredoxin oxidoreductase (MNXR56716_i), EC 1.7.7.1
   7 H(+) + nitrite + 6 reduced ferredoxin <-> NH4(+) + 6 oxidized ferredoxin + 2 H2O  (intracellular)
   Genes: cce_1223

6. reduced ferredoxin:dinitrogen oxidoreductase (ATP-hydrolysing) (MNXR56267_i), EC 1.18.6.1
   8 H(+) + 8 reduced ferredoxin + 16 H2O + 16 ATP + dinitrogen <-> 2 NH4(+) + 8 oxidized ferredoxin + 16 ADP + 16 phosphate + H2  (intracellular)
   Genes: cce_0559 or cce_0560 or cce_0561 or cce_0568 or cce_1313 or cce_3031

7. L-glutamate:NAD+ oxidoreductase (deaminating) (MNXR32818_i), EC 1.4.1.2, 1.4.1.3, 1.4.1.4
   H2O + NAD(+) + L-glutamate <-> H(+) + NADH(2-) + NH4(+) + 2-oxoglutarate  (intracellular)
   Genes: cce_0997 or cce_2693

8. L-glutamate:NAD+ oxidoreductase (transaminating) (MNXR31608_i), EC 1.4.1.14
   H(+) + NADH(2-) + 2-oxoglutarate + L-glutamine zwitterion <-> NAD(+) + 2 L-glutamate  (intracellular)
   Genes: cce_0997 or cce_2693 or cce_4003

9. L-Glutamate:NADP+ oxidoreductase (transaminating) (MNXR31609_i), EC 1.4.1.13
   H(+) + 2-oxoglutarate + L-glutamine zwitterion + NADPH <-> NADP(+) + 2 L-glutamate  (intracellular)
   Genes: cce_0997 or cce_2693 or cce_4003

10. nitrite:NADP+ oxidoreductase (MNXR6576_i), EC 1.7.1.1, 1.7.1.2, 1.7.1.3
   H(+) + nitrate + NADPH <-> nitrite + H2O + NADP(+)  (intracellular)
   Genes: cce_1214

11. Nitrite reductase (NAD(P)H) (MNXR55794_i), EC 1.7.1.4
   5 H(+) + nitrite + 3 NADPH <-> NH4(+) + 2 H2O + 3 NADP(+)  (intracellular)
   Genes: cce_1223

12. Reduced flavodoxin:dinitrogen oxidoreductase (ATP-hydrolysing) (MNXR59798_i), EC 1.19.6.1
   H2O + ATP + 6 a reduced flavodoxin + dinitrogen <-> 2 NH4(+) + 6 an oxidized flavodoxin + ADP + phosphate  (intracellular)
   Genes: cce_1313 or cce_3031 or cce_0559 or cce_0560 or cce_0561 or cce_0568

13. NIRBD-RXN.c (MNXR55793_i), EC 1.6.6.-, 1.7.1.4
   5 H(+) + 3 NADH(2-) + nitrite <-> NH4(+) + 2 H2O + 3 NAD(+)  (intracellular)
   Genes: cce_1223

14. nitrite:NAD+ oxidoreductase (MNXR10236_i), EC 1.17.3.2, 1.7.1.1, 1.7.1.2
   H(+) + NADH(2-) + nitrate <-> nitrite + H2O + NAD(+)  (intracellular)
   Genes: cce_1214

15. nitrite:acceptor oxidoreductase (MNXR56726_i), EC 1.7.99.4
   nitrite + H2O + an oxidized electron acceptor <-> nitrate + AH2  (intracellular)
   Genes: cce_1214

16. ammonia:ferricytochrome-c oxidoreductase (MNXR16264_i), EC 1.7.2.2
   6 H(+) + nitrite + 6 ferrocytochrome c <-> NH4(+) + 2 H2O + 6 ferricytochrome c  (intracellular)
   Genes: cce_1223

17. carbonate hydro-lyase (carbon-dioxide-forming) (MNXR2856_i), EC 1.6.5.4, 4.2.1.1
   H(+) + bicarbonate <-> CO(2) + H2O  (intracellular)
   Genes: cce_0871 or cce_2257 or cce_4328

Genes: cce_0997, cce_2693, cce_4432, cce_2244, cce_2765, cce_4353, cce_1214, cce_1223, cce_0559, cce_0560, cce_0561, cce_0568, cce_1313, cce_3031, cce_0871, cce_2257, cce_4328, cce_4003